One subsystem of AGORA2 Enterococcus faecalis 7330257 1, a genome-scale metabolic model of Enterococcus faecalis 7330257 1, version 2.01: 11 reactions and 13 genes.

1. 3-deoxy-D-arabino-heptulosonate 7-phosphate synthetase, EC 4.1.2.15
   D-Erythrose 4-phosphate + Water + Phosphoenolpyruvate => 2-Dehydro-3-deoxy-D-arabino-heptonate 7-phosphate + hydrogenphosphate  (cytosol)
   Genes: Q9W_RS05585 and unknown genes

2. 3-dehydroquinate synthase, EC 4.2.3.4
   2-Dehydro-3-deoxy-D-arabino-heptonate 7-phosphate => 3-Dehydroquinate + hydrogenphosphate  (cytosol)
   Genes: Q9W_RS05590

3. 3-dehydroquinate dehydratase, irreversible, EC 4.2.1.10
   3-Dehydroquinate => 3-Dehydroshikimate + Water  (cytosol)
   Genes: Q9W_RS06410

4. shikimate dehydrogenase, EC 1.1.1.25
   3-Dehydroshikimate + proton + Nicotinamide adenine dinucleotide phosphate - reduced <=> Nicotinamide adenine dinucleotide phosphate + Shikimate  (cytosol)
   Genes: Q9W_RS05580

5. shikimate kinase, EC 2.7.1.71
   ATP + Shikimate => ADP + proton + Shikimate 5-phosphate  (cytosol)
   Genes: 1151201.3.433_1.peg

6. 3-phosphoshikimate 1-carboxyvinyltransferase, EC 2.5.1.19
   Phosphoenolpyruvate + Shikimate 5-phosphate <=> 5-O-(1-Carboxyvinyl)-3-phosphoshikimate + hydrogenphosphate  (cytosol)
   Genes: 1151201.3.432.peg

7. chorismate synthase, EC 4.2.3.5
   5-O-(1-Carboxyvinyl)-3-phosphoshikimate => chorismate + hydrogenphosphate  (cytosol)
   Genes: 1151201.3.430.peg

8. chorismate mutase, EC 5.4.99.5
   chorismate => Prephenate  (cytosol)
   Genes: 1151201.3.2263_10.peg or 1151201.3.2782_10.peg or 1151201.3.434_10_13.peg

9. L-arogenate:2-oxoglutarate aminotransferase, EC 2.6.1.57
   L-Arogenate + Oxaloacetate <=> L-aspartate + Prephenate  (cytosol)
   Genes: 1151201.3.1037_21.peg or 1151201.3.1611_21.peg or 1151201.3.568_18.peg

10. prephenate dehydratase, EC 4.2.1.51
   proton + Prephenate => Carbon dioxide + Water + keto-phenylpyruvate  (cytosol)
   Genes: 1151201.3.434_10_13.peg

11. Phenylalanine Transaminase, EC 2.6.1.1, 2.6.1.42, 2.6.1.5, 2.6.1.57, 2.6.1.58, 2.6.1.9
   2-Oxoglutarate + L-phenylalanine <=> L-glutamate + keto-phenylpyruvate  (cytosol)
   Genes: 1151201.3.1037_21.peg or 1151201.3.1611_21.peg or 1151201.3.568_18.peg

Genes: 1151201.3.2263_10.peg, 1151201.3.2782_10.peg, 1151201.3.434_10_13.peg, 1151201.3.430.peg, Q9W_RS05585, Q9W_RS05590, Q9W_RS06410, 1151201.3.1037_21.peg, 1151201.3.1611_21.peg, 1151201.3.568_18.peg, 1151201.3.432.peg, Q9W_RS05580, 1151201.3.433_1.peg

Subsystem: Phenylalanine metabolism